Base excision repair - Thalassospira sp. B30-1
KEGG pathway thad03410
Organism: Thalassospira sp. B30-1 (Prokaryotes > Bacteria > Alphaproteobacteria > Thalassospira)
The steps and any description are KEGG's general ones. This genome's genes are matched to them by orthology.
Only part of this genome's gene assignments is listed here.
Class: Genetic Information Processing > Replication and repair

Base excision repair (BER) is the predominant DNA damage repair pathway for the processing of small base lesions, derived from oxidation and alkylation damages. BER is normally defined as DNA repair initiated by lesion-specific DNA glycosylases and completed by either of the two sub-pathways: short-patch BER where only one nucleotide is replaced and long-patch BER where 2-13 nucleotides are replaced. Each sub-pathway of BER relies on the formation of protein complexes that assemble at the site of the DNA lesion and facilitate repair in a coordinated fashion. This process of complex formation appears to provide an increase in specificity and efficiency to the BER pathway, thereby facilitating the maintenance of genome integrity by preventing the accumulation of highly toxic repair intermediates.

Genes:
* xth (IT971_02535): exodeoxyribonuclease III [K01142; EC 3.1.11.2]
* xth (IT971_09905): exodeoxyribonuclease III [K01142; EC 3.1.11.2]
* ligA (IT971_16900): DNA ligase (NAD+) [K01972; EC 6.5.1.2]
* polA (IT971_20855): DNA polymerase I [K02335; EC 2.7.7.7]
* mutY (IT971_01720): A/G-specific adenine glycosylase [K03575; EC 3.2.2.31]
* recJ (IT971_07815): single-stranded-DNA-specific exonuclease [K07462; EC 3.1.-.-]
* mutM (IT971_22300): formamidopyrimidine-DNA glycosylase [K10563; EC 3.2.2.23, 4.2.99.18]
* nth (IT971_20880): endonuclease III [K10773; EC 3.2.2.-, 4.2.99.18]
